glutaryl-CoA degradation in an organism or community that the file does not name
Subsystem of Generated by homology with MetaCyc database (JunGeng/Microbiota-D3), a genome-scale metabolic model of an organism or community that the file does not name. It holds 3 reactions and 8 genes.

- 2 acetyl-CoA <=> acetoacetyl-CoA + coenzyme A in the system. acetyl-CoA C-acetyltransferase;acetoacetyl-CoA thiolase;acetyl-CoA acetyltransferase;acetoacetyl-CoA beta-ketothiolase (EC 2.3.1.9), encoded by WP_003498172.1 or WP_003502782.1. Rhea 21039; KEGG R00238.
- NAD+ + (S)-3-hydroxybutanoyl-CoA <=> acetoacetyl-CoA + NADH + H+ in the system. (S)-3-hydroxybutyryl-CoA dehydrogenase;hydroxybutyryl-coA dehydrogenase;(S)-3-hydroxybutanoyl-CoA dehydrogeanse (EC 1.1.1.35), encoded by WP_003498170.1 or WP_003502786.1. Rhea 30802; KEGG R01975.
- (S)-3-hydroxybutanoyl-CoA <=> crotonyl-CoA + H2O in the system. crotonyl-CoA hydratase;(S)-3-hydroxybutanoyl-CoA hydratase;crotonase;(S)-3-hydroxybutanoyl-CoA hydro-lyase (crotonoyl-CoA-forming);3-hydroxybutyryl-CoA dehydratase (EC 4.2.1.150), encoded by WP_003502772.1 or WP_003502784.1 or WP_003504631.1 or WP_044911157.1. Rhea 26561; KEGG R03026.